filtered-Reactions.tbl (DriesClose/Validation-PaRMMoSaHN): guanosine nucleotides degradation III
Organism: an organism or community that the file does not name
26 reactions and 4 genes.

- H2O + AMP -> Phosphate + Adenosine in the cytosol. Adenosine 5'-monophosphate phosphohydrolase (EC 3.1.3.5), encoded by EABAIN_06090 or EABAIN_07830.
- Phosphate + Adenosine <-> Adenine + Ribose 1-phosphate in the cytosol. Adenosine:phosphate alpha-D-ribosyltransferase (EC 2.4.2.1), encoded by EABAIN_05330.
- Phosphate + Deoxyadenosine <-> Adenine + deoxyribose-1-phosphate in the cytosol. Deoxyadenosine:orthophosphate ribosyltransferase (EC 2.4.2.1), encoded by EABAIN_05330.
- Phosphate + Deoxyguanosine <-> Guanine + deoxyribose-1-phosphate in the cytosol. Deoxyguanosine:orthophosphate ribosyltransferase (EC 2.4.2.2, 2.4.2.4), encoded by EABAIN_05330 or EABAIN_07435.
- Phosphate + Guanosine <-> Ribose 1-phosphate + Guanine in the cytosol. guanosine:phosphate alpha-D-ribosyltransferase (EC 2.4.2.1), encoded by EABAIN_05330.
- Phosphate + Inosine <-> Ribose 1-phosphate + HYXN in the cytosol. inosine:phosphate alpha-D-ribosyltransferase (EC 2.4.2.1), encoded by EABAIN_05330.
- Phosphate + Deoxyinosine <-> HYXN + deoxyribose-1-phosphate in the cytosol. Deoxyinosine:orthophosphate ribosyltransferase (EC 2.4.2.2, 2.4.2.4), encoded by EABAIN_05330 or EABAIN_07435.
- Phosphate + Deoxyuridine <-> Uracil + deoxyribose-1-phosphate in the cytosol. deoxyuridine:orthophosphate 2-deoxy-D-ribosyltransferase (EC 2.4.2.2, 2.4.2.4), encoded by EABAIN_05330 or EABAIN_07435.
- Phosphate + Nebularine <-> Ribose 1-phosphate + Purine in the cytosol. purine-nucleoside:phosphate ribosyltransferase (EC 2.4.2.1), encoded by EABAIN_05330.
- H2O + CMP -> Phosphate + Cytidine in the cytosol. Cytidine-5'-monophosphate phosphohydrolase (EC 3.1.3.5), encoded by EABAIN_06090 or EABAIN_07830.
- H2O + UMP -> Phosphate + Uridine in the cytosol. Uridine 5'-monophosphate phosphohydrolase (EC 3.1.3.5), encoded by EABAIN_06090 or EABAIN_07830.
- H2O + IMP -> Phosphate + Inosine in the cytosol. Inosine 5'-monophosphate phosphohydrolase (EC 3.1.3.5), encoded by EABAIN_06090 or EABAIN_07830.
- H2O + GMP -> Phosphate + Guanosine in the cytosol. Guanosine 5'-monophosphate phosphohydrolase (EC 3.1.3.5), encoded by EABAIN_06090 or EABAIN_07830.
- H2O + dTMP -> Phosphate + Thymidine in the cytosol. Thymidylate 5'-phosphohydrolase (EC 3.1.3.5), encoded by EABAIN_06090 or EABAIN_07830.
- H2O + dCMP -> Phosphate + Deoxycytidine in the cytosol. 2'-Deoxycytidine 5'-monophosphate phosphohydrolase (EC 3.1.3.5), encoded by EABAIN_06090 or EABAIN_07830.
- H2O + dGMP -> Phosphate + Deoxyguanosine in the cytosol. 2'-Deoxyguanosine 5'-monophosphate phosphohydrolase (EC 3.1.3.5), encoded by EABAIN_06090 or EABAIN_07830.
- H2O + dAMP -> Phosphate + Deoxyadenosine in the cytosol. 2'-Deoxyadenosine 5'-monophosphate phosphohydrolase (EC 3.1.3.5), encoded by EABAIN_06090 or EABAIN_07830.
- H2O + dUMP -> Phosphate + Deoxyuridine in the cytosol. 2'-Deoxyuridine 5'-monophosphate phosphohydrolase (EC 3.1.3.5), encoded by EABAIN_06090 or EABAIN_07830.
- H2O + Nicotinamide ribonucleotide -> Phosphate + N-Ribosylnicotinamide in the cytosol. Nicotinamide ribonucleotide phosphohydrolase (EC 3.1.3.5), encoded by EABAIN_06090 or EABAIN_07830.
- Phosphate + N-Ribosylnicotinamide -> H+ + Ribose 1-phosphate + Nicotinamide in the cytosol. N-Ribosylnicotinamide:orthophosphate ribosyltransferase (EC 2.4.2.1), encoded by EABAIN_05330.
- H2O + XMP -> Phosphate + Xanthosine in the cytosol. Xanthosine 5'-phosphate phosphohydrolase (EC 3.1.3.5), encoded by EABAIN_06090 or EABAIN_07830.
- Phosphate + Xanthosine -> Ribose 1-phosphate + XAN in the cytosol. Xanthosine:orthophosphate ribosyltransferase (EC 2.4.2.1), encoded by EABAIN_05330.
- H2O + Nicotinate ribonucleotide -> Phosphate + Nicotinate D-ribonucleoside in the cytosol. Nicotinate D-ribonucleotide phosphohydrolase (EC 3.1.3.5), encoded by EABAIN_06090 or EABAIN_07830.
- Phosphate + Nicotinate D-ribonucleoside -> H+ + Ribose 1-phosphate + Niacin in the cytosol. Nicotinate D-ribonucleoside:orthophosphate ribosyltransferase (EC 2.4.2.1), encoded by EABAIN_05330.
- H2O + 5'-Ribonucleotide -> Phosphate + H+ + Ribonucleoside in the cytosol. 5'-ribonucleotide phosphohydrolase (EC 3.1.3.5), encoded by EABAIN_06090 or EABAIN_07830.
- H2O + dIMP -> Phosphate + Deoxyinosine in the cytosol. 5'-nucleotidase (dIMP) (EC 3.1.3.5), encoded by EABAIN_06090 or EABAIN_07830.